SRR9220534.asm1 (Gibbons-Lab/2021_microbiome_course_data): Nucleotide Salvage Pathway
Organism: an organism or community that the file does not name
150 reactions and 124 genes.
The model file names no subsystems; reactions are grouped by the subsystem or pathway that their identifiers have in BiGG, VMH, KEGG or MetaCyc, so a group may be only a fragment of its pathway.

1. 2',3'-cyclic-nucleotide phosphodiesterase (UMP) (periplasm), EC 3.1.4.16
   2',3'-Cyclic UMP + H2O → 3 UMP + H+  (periplasm)
   Genes: k141_90_11

2. 3'-nucleotidase (UMP) (periplasm), EC 3.1.3.6
   3 UMP + H2O → Phosphate + Uridine  (periplasm)
   Genes: k141_105_113 or k141_90_11

3. 2',3'-cyclic-nucleotide phosphodiesterase (CMP) (periplasm), EC 3.1.4.16
   2',3'-Cyclic CMP + H2O → 3 CMP + H+  (periplasm)
   Genes: k141_90_11

4. 3'-nucleotidase (CMP) (periplasm), EC 3.1.3.6
   3 CMP + H2O → Cytidine + Phosphate  (periplasm)
   Genes: k141_105_113 or k141_108_87 or k141_90_11

5. 2',3'-cyclic-nucleotide phosphodiesterase (AMP) (periplasm), EC 3.1.4.16
   2',3'-Cyclic AMP + H2O → 3 AMP + H+  (periplasm)
   Genes: k141_90_11

6. 3'-nucleotidase (AMP) (periplasm), EC 3.1.3.6
   3 AMP + H2O → Adenosine + Phosphate  (periplasm)
   Genes: k141_105_113 or k141_108_87 or k141_90_11

7. 2',3'-cyclic-nucleotide phosphodiesterase (GMP) (periplasm), EC 3.1.4.16
   2',3'-Cyclic GMP + H2O → Guanosine 3 phosphate + H+  (periplasm)
   Genes: k141_90_11

8. 3'-nucleotidase (GMP) (periplasm), EC 3.1.3.6
   Guanosine 3 phosphate + H2O → Guanosine + Phosphate  (periplasm)
   Genes: k141_105_113 or k141_90_11

9. Adenylate kinase, EC 2.7.4.3
   AMP + ATP ⇌ 2 ADP  (cytosol)
   Genes: k141_105_21

10. Adentylate kinase (GTP), EC 2.7.4.10, 2.7.4.4
   AMP + GTP ⇌ ADP + GDP  (cytosol)
   Genes: k141_105_21

11. Adenylate cyclase, EC 4.6.1.1
   ATP → CAMP + Diphosphate  (cytosol)
   Genes: k141_52_49 or k141_55_89

12. 3',5'-cyclic-nucleotide phosphodiesterase, EC 3.1.4.17, 3.1.4.53
   CAMP + H2O → AMP + H+  (cytosol)
   Genes: k141_108_422 or k141_88_5

13. AMP nucleosidase, EC 3.2.2.4
   AMP + H2O → Adenine + Alpha-D-Ribose 5-phosphate  (cytosol)
   Genes: k141_68_244

14. Adenine deaminase, EC 3.5.4.2
   Adenine + H2O + H+ → Hypoxanthine + Ammonium  (cytosol)
   Genes: k141_76_3

15. Hypoxanthine dehydrogenase, EC 1.17.1.4
   H2O + Hypoxanthine + NAD+ → H+ + NADH + Xanthine  (cytosol)
   Genes: k141_108_224 or k141_108_226 or k141_108_233 or k141_108_239 or (k141_108_224 and k141_108_225) or (k141_108_224 and k141_108_226) or (k141_108_225 and k141_51_4) or (k141_108_226 and k141_108_238) or (k141_108_224 and k141_108_225 and k141_108_226)

16. Purine-nucleoside phosphorylase (Xanthosine), EC 2.4.2.-, 2.4.2.1
   Phosphate + Xanthosine ⇌ Alpha-D-Ribose 1-phosphate + Xanthine  (cytosol)
   Genes: k141_75_218

17. Purine-nucleoside phosphorylase (Adenosine), EC 2.4.2.1
   Adenosine + Phosphate ⇌ Adenine + Alpha-D-Ribose 1-phosphate  (cytosol)
   Genes: k141_75_218

18. Adenine phosphoribosyltransferase, EC 2.4.2.7, 2.4.2.8
   Adenine + 5-Phospho-alpha-D-ribose 1-diphosphate → AMP + Diphosphate  (cytosol)
   Genes: k141_105_26 or k141_75_76

19. Purine-nucleoside phosphorylase (Deoxyadenosine), EC 2.4.2.1
   Deoxyadenosine + Phosphate ⇌ 2-Deoxy-D-ribose 1-phosphate + Adenine  (cytosol)
   Genes: k141_75_218

20. Deoxyuridine phosphorylase, EC 2.4.2.1, 2.4.2.2, 2.4.2.3, 2.4.2.4
   Deoxyuridine + Phosphate ⇌ 2-Deoxy-D-ribose 1-phosphate + Uracil  (cytosol)
   Genes: k141_52_18 or k141_75_218 or k141_75_220

21. Purine-nucleoside phosphorylase (Deoxyguanosine), EC 2.4.2.1, 2.4.2.4
   Deoxyguanosine + Phosphate ⇌ 2-Deoxy-D-ribose 1-phosphate + Guanine  (cytosol)
   Genes: k141_75_218

22. Purine-nucleoside phosphorylase (Deoxyinosine), EC 2.4.2.1, 2.4.2.4
   Deoxyinosine + Phosphate ⇌ 2-Deoxy-D-ribose 1-phosphate + Hypoxanthine  (cytosol)
   Genes: k141_75_218

23. Thymidine phosphorylase, EC 2.4.2.2, 2.4.2.4
   Phosphate + Thymidine ⇌ 2-Deoxy-D-ribose 1-phosphate + Thymine  (cytosol)
   Genes: k141_75_220

24. Hypoxanthine phosphoribosyltransferase (Hypoxanthine), EC 2.4.2.8
   Hypoxanthine + 5-Phospho-alpha-D-ribose 1-diphosphate → IMP + Diphosphate  (cytosol)
   Genes: k141_51_15 or k141_75_76

25. 5'-nucleotidase (IMP), EC 3.1.3.5, 3.1.3.99
   H2O + IMP → Inosine + Phosphate  (cytosol)
   Genes: k141_105_15 or k141_108_87 or k141_25_140 or k141_46_75

26. Inosine hydrolase, EC 3.2.2.1, 3.2.2.2, 3.2.2.8
   H2O + Inosine → Hypoxanthine + D-Ribose  (cytosol)
   Genes: k141_50_81 or k141_68_90 or k141_75_167

27. Purine-nucleoside phosphorylase (Inosine), EC 2.4.2.1, 2.4.2.15
   Inosine + Phosphate ⇌ Hypoxanthine + Alpha-D-Ribose 1-phosphate  (cytosol)
   Genes: k141_75_218

28. Purine-nucleoside phosphorylase (Guanosine), EC 2.4.2.1, 2.4.2.15
   Guanosine + Phosphate ⇌ Guanine + Alpha-D-Ribose 1-phosphate  (cytosol)
   Genes: k141_75_218

29. Guanine deaminase, EC 3.5.4.3
   Guanine + H2O + H+ → Ammonium + Xanthine  (cytosol)
   Genes: k141_108_241 or k141_64_297

30. Xanthine dehydrogenase, EC 1.17.1.4
   H2O + NAD+ + Xanthine → H+ + NADH + Urate  (cytosol)
   Genes: k141_108_226 or k141_108_233 or k141_108_239 or k141_51_2 or (k141_108_224 and k141_108_225) or (k141_108_224 and k141_108_226) or (k141_108_225 and k141_51_4) or (k141_108_226 and k141_108_238) or (k141_108_224 and k141_108_225 and k141_108_226)

31. Xanthine phosphoribosyltransferase, EC 2.4.2.22, 2.4.2.8
   5-Phospho-alpha-D-ribose 1-diphosphate + Xanthine → Diphosphate + Xanthosine 5'-phosphate  (cytosol)
   Genes: k141_51_15 or k141_75_76

32. 5'-nucleotidase (XMP), EC 3.1.3.5
   H2O + Xanthosine 5'-phosphate → Phosphate + Xanthosine  (cytosol)
   Genes: k141_105_15 or k141_108_87 or k141_46_75 or k141_90_11

33. Xanthosine hydrolase, EC 3.2.2.1
   H2O + Xanthosine → D-Ribose + Xanthine  (cytosol)
   Genes: k141_50_81 or k141_68_90 or k141_75_167

34. Guanine phosphoribosyltransferase, EC 2.4.2.22, 2.4.2.7, 2.4.2.8
   Guanine + 5-Phospho-alpha-D-ribose 1-diphosphate → GMP + Diphosphate  (cytosol)
   Genes: k141_105_26 or k141_51_15 or k141_75_76

35. Guanylate kinase (GMP:ATP), EC 2.7.4.8
   ATP + GMP ⇌ ADP + GDP  (cytosol)
   Genes: k141_76_28

36. 5'-nucleotidase (GMP), EC 3.1.3.5
   GMP + H2O → Guanosine + Phosphate  (cytosol)
   Genes: k141_105_15 or k141_108_87 or k141_19_28 or k141_25_140 or k141_46_75 or k141_50_68 or k141_90_11

37. Guanosine kinase, EC 2.7.1.73
   ATP + Guanosine → ADP + GMP + H+  (cytosol)
   Genes: k141_105_18

38. Pyrimidine-nucleoside phosphorylase (uracil), EC 2.4.2.2, 2.4.2.3
   Phosphate + Uridine ⇌ Alpha-D-Ribose 1-phosphate + Uracil  (cytosol)
   Genes: k141_52_18 or k141_75_220

39. Dihydrouracil dehydrogenase (NAD), EC 1.3.1.1
   5,6-dihydrouracil + NAD+ ⇌ H+ + NADH + Uracil  (cytosol)
   Genes: k141_68_105 or k141_68_106 or (k141_68_105 and k141_68_106)

40. Pyrimidine oxygenase
   H+ + NADH + O2 + Uracil → NAD+ + Ureidoacrylate peracid  (cytosol)
   Genes: k141_18_17 or (k141_18_12 and k141_18_17)

41. Peroxyureidoacrylate hydrolase, EC 3.5.1.110
   H2O + Ureidoacrylate peracid → Carbamate + H+ + Peroxyaminoacrylate  (cytosol)
   Genes: k141_18_13

42. Carbamate deaminase, EC 3.5.1.110, 4.2.1.104
   Carbamate + 2 H+ → CO2 + Ammonium  (cytosol)
   Genes: none (spontaneous)

43. Peroxyaminoacrylate reductase
   NADH + Peroxyaminoacrylate → 3-Aminoacrylate + H2O + NAD+  (cytosol)
   Genes: k141_18_14

44. 3-aminoacrylate hydrolase, EC 3.5.1.-
   3-Aminoacrylate + H2O + H+ → Malonate semialdehyde + Ammonium  (cytosol)
   Genes: k141_18_15

45. Uracil phosphoribosyltransferase, EC 2.4.2.9
   5-Phospho-alpha-D-ribose 1-diphosphate + Uracil → Diphosphate + UMP  (cytosol)
   Genes: k141_64_232

46. 5'-nucleotidase (UMP), EC 3.1.3.5
   H2O + UMP → Phosphate + Uridine  (cytosol)
   Genes: k141_105_15 or k141_108_87 or k141_46_75 or k141_48_6 or k141_50_68 or k141_90_11

47. Uridine kinase  ATPUridine, EC 2.7.1.213, 2.7.1.48
   ATP + Uridine → ADP + H+ + UMP  (cytosol)
   Genes: k141_68_182

48. UMP kinase, EC 2.7.4.14, 2.7.4.22, 2.7.4.4
   ATP + UMP ⇌ ADP + UDP  (cytosol)
   Genes: k141_56_43 or k141_75_32 or k141_75_67 or (k141_56_43 and k141_75_32)

49. Uridine kinase (GTP:Uridine), EC 2.7.1.48
   GTP + Uridine → GDP + H+ + UMP  (cytosol)
   Genes: k141_68_182

50. Insosine kinase, EC 2.7.1.73
   ATP + Inosine → ADP + H+ + IMP  (cytosol)
   Genes: k141_105_18

51. Ap4A synthetase, EC 2.7.7
   2 ATP + H+ → P1,P4-Bis(5'-adenosyl) tetraphosphate + Diphosphate  (cytosol)
   Genes: k141_100_73 or k141_108_248

52. Ap4A hydrolase, EC 3.6.1.41
   P1,P4-Bis(5'-adenosyl) tetraphosphate + H2O → 2 ADP + 2 H+  (cytosol)
   Genes: k141_75_148

53. ATP amine hydrolysis (spontaneous), EC 3.5.4.17, 3.5.4.18
   ATP + H2O + H+ → ITP + Ammonium  (cytosol)
   Genes: none (spontaneous)

54. Adentylate kinase (ITP)
   AMP + ITP ⇌ ADP + IDP  (cytosol)
   Genes: k141_105_21

55. Nucleoside-triphosphatase (ITP), EC 3.6.1.5
   H2O + ITP → H+ + IDP + Phosphate  (cytosol)
   Genes: k141_100_42 or k141_75_203

56. Nucleoside triphosphate pyrophosphorylase (itp), EC 3.6.1.-, 3.6.1.8, 3.6.1.9
   H2O + ITP → H+ + IMP + Diphosphate  (cytosol)
   Genes: k141_108_128 or k141_108_318

57. Cytosine deaminase, EC 3.5.4.1
   Cytosine + H2O + H+ → Ammonium + Uracil  (cytosol)
   Genes: k141_64_297 or k141_97_53

58. Cytidylate kinase (CMP), EC 2.7.4.14, 2.7.4.25
   ATP + CMP ⇌ ADP + CDP  (cytosol)
   Genes: k141_56_43 or k141_75_67

59. CDP phosphohydrolase, EC 3.6.1.5, 3.6.1.6
   CDP + H2O → CMP + H+ + Phosphate  (cytosol)
   Genes: k141_76_79

60. Nucleoside-diphosphate kinase (ATP:CDP), EC 2.7.4.6
   ATP + CDP ⇌ ADP + CTP  (cytosol)
   Genes: k141_105_21 or k141_37_294 or k141_64_256

61. Nucleoside-triphosphatase (CTP), EC 3.6.1.15, 3.6.1.5
   CTP + H2O → CDP + H+ + Phosphate  (cytosol)
   Genes: k141_100_42 or k141_76_53

62. Pyruvate kinase(4), EC 2.7.1.40
   CDP + H+ + Phosphoenolpyruvate → CTP + Pyruvate  (cytosol)
   Genes: k141_37_114 or k141_37_294

63. Nucleoside triphosphate pyrophosphorylase (ctp), EC 3.6.1.65, 3.6.1.8, 3.6.1.9
   CTP + H2O → CMP + H+ + Diphosphate  (cytosol)
   Genes: k141_108_128 or k141_37_211

64. Ribonucleoside triphosphate reductase  CTP, EC 1.17.4.2
   CTP + Reduced thioredoxin → DCTP + H2O + Oxidized thioredoxin  (cytosol)
   Genes: k141_23_17 or k141_48_142

65. DCTP deaminase, EC 3.5.4.13
   DCTP + H2O + H+ → DUTP + Ammonium  (cytosol)
   Genes: k141_68_183

66. DUTP diphosphatase, EC 3.6.1.-, 3.6.1.23, 3.6.1.9
   DUTP + H2O → DUMP + H+ + Diphosphate  (cytosol)
   Genes: k141_108_128 or k141_64_3 or k141_76_56

67. 5'-nucleotidase (dUMP), EC 3.1.3.5, 3.1.3.89
   DUMP + H2O → Deoxyuridine + Phosphate  (cytosol)
   Genes: k141_108_87 or k141_19_28 or k141_48_6 or k141_64_41 or k141_90_11

68. Deoxyuridine kinase (ATP:Deoxyuridine), EC 2.7.1.145, 2.7.1.21
   ATP + Deoxyuridine → ADP + DUMP + H+  (cytosol)
   Genes: k141_20_73

69. Thymidylate synthase, EC 2.1.1.45
   DUMP + 5,10-Methylenetetrahydrofolate → 7,8-Dihydrofolate + DTMP  (cytosol)
   Genes: k141_108_169

70. DTMP kinase, EC 2.7.4.12, 2.7.4.13, 2.7.4.9
   ATP + DTMP ⇌ ADP + DTDP  (cytosol)
   Genes: k141_102_72

71. Nucleoside-diphosphate kinase (ATP:dTDP), EC 2.7.4.6
   ATP + DTDP ⇌ ADP + DTTP  (cytosol)
   Genes: k141_105_21 or k141_64_256

72. Nucleoside triphosphate pyrophosphorylase (dttp), EC 3.6.1.19, 3.6.1.9
   DTTP + H2O → DTMP + H+ + Diphosphate  (cytosol)
   Genes: k141_108_128 or k141_64_3 or k141_99_25

73. 5'-nucleotidase (dTMP), EC 3.1.3.35, 3.1.3.5, 3.1.3.89
   DTMP + H2O → Phosphate + Thymidine  (cytosol)
   Genes: k141_108_87 or k141_19_28 or k141_46_75 or k141_48_6 or k141_64_41 or k141_90_11

74. Thymidine kinase (ATP:thymidine), EC 2.7.1.145, 2.7.1.21
   ATP + Thymidine → ADP + DTMP + H+  (cytosol)
   Genes: k141_20_73

75. RE2954
   DTDP + H+ + Phosphoenolpyruvate → DTTP + Pyruvate  (cytosol)
   Genes: k141_37_114

76. Uridylate kinase (dUMP), EC 2.7.4.13, 2.7.4.4, 2.7.4.9
   ATP + DUMP ⇌ ADP + DUDP  (cytosol)
   Genes: k141_102_72 or k141_56_43 or k141_75_32

77. Nucleoside-diphosphate kinase (ATP:dUDP), EC 2.7.4.6
   ATP + DUDP ⇌ ADP + DUTP  (cytosol)
   Genes: k141_105_21 or k141_64_256

78. Nucleoside-diphosphate kinase (ATP:dCDP), EC 2.7.4.6
   ATP + DCDP ⇌ ADP + DCTP  (cytosol)
   Genes: k141_105_21 or k141_64_256

79. Nucleoside triphosphate pyrophosphorylase (dctp), EC 3.6.1.12, 3.6.1.65, 3.6.1.9
   DCTP + H2O → DCMP + H+ + Diphosphate  (cytosol)
   Genes: k141_108_128 or k141_37_211 or k141_64_3

80. Cytidylate kinase (dCMP), EC 2.7.4.13, 2.7.4.14, 2.7.4.25
   ATP + DCMP ⇌ ADP + DCDP  (cytosol)
   Genes: k141_56_43

81. 5'-nucleotidase (dCMP), EC 3.1.3.5, 3.1.3.89
   DCMP + H2O → Deoxycytidine + Phosphate  (cytosol)
   Genes: k141_108_87 or k141_19_28 or k141_46_75 or k141_64_41 or k141_90_11

82. Deoxycytidine deaminase, EC 3.5.4.5
   Deoxycytidine + H2O + H+ → Deoxyuridine + Ammonium  (cytosol)
   Genes: k141_68_109

83. Ribonucleoside-triphosphate reductase (CTP) (flavodoxin)
   CTP + Flavodoxin (reduced) - obsolete → DCTP + Flavodoxin (oxidized) - obsolete + H2O  (cytosol)
   Genes: (k141_108_253 and k141_48_142) or (k141_48_142 and k141_50_58) or (k141_108_253 and k141_46_55 and k141_48_142 and k141_48_143) or (k141_46_55 and k141_48_142 and k141_48_143 and k141_50_58)

84. Ribonucleoside-diphosphate reductase (CDP), EC 1.17.4.1
   CDP + Reduced thioredoxin → DCDP + H2O + Oxidized thioredoxin  (cytosol)
   Genes: k141_23_17 or k141_87_6 or (k141_108_22 and k141_108_23) or (k141_23_17 and k141_68_18) or (k141_68_17 and k141_68_18) or (k141_68_18 and k141_87_6) or (k141_68_18 and k141_92_7) or (k141_108_21 and k141_108_22 and k141_108_23) or (k141_23_17 and k141_68_17 and k141_68_18) or (k141_68_17 and k141_68_18 and k141_87_6)

85. Ribonucleoside-diphosphate reductase (CDP) (glutaredoxin)
   CDP + Glutaredoxin (reduced) → DCDP + Glutaredoxin (oxidized) + H2O  (cytosol)
   Genes: k141_37_315 or (k141_102_37 and k141_108_22 and k141_108_23) or (k141_108_22 and k141_108_23 and k141_30_38) or (k141_108_22 and k141_108_23 and k141_37_315) or (k141_108_22 and k141_108_23 and k141_76_83)

86. Diguanylate cyclase
   2 GTP → Cyclic diguanosine monophosphate + 2 Diphosphate  (cytosol)
   Genes: k141_105_111 or k141_20_123 or k141_20_167 or k141_37_178 or k141_37_185 or k141_37_186 or k141_37_22 or k141_43_11 or k141_43_25 or k141_43_32 or k141_43_33 or k141_68_181 or k141_88_4

87. GTP diphosphohydrolase, EC 3.6.1.5
   GTP + 2 H2O → GMP + 2 H+ + 2 Phosphate  (cytosol)
   Genes: k141_76_26

88. GTP amine hydrolysis (spontaneous)
   GTP + H2O + H+ → Ammonium + XTP  (cytosol)
   Genes: none (spontaneous)

89. Nucleoside triphosphate pyrophosphorylase (xtp), EC 3.6.1.-, 3.6.1.66
   H2O + XTP → H+ + Diphosphate + Xanthosine 5'-phosphate  (cytosol)
   Genes: k141_108_128 or k141_108_318

90. Guanylate cyclase, EC 4.6.1.1, 4.6.1.2
   GTP → 3',5'-Cyclic GMP + Diphosphate  (cytosol)
   Genes: k141_15_11 or k141_20_123 or k141_20_167 or k141_88_4

91. 3',5'-cyclic-nucleotide phosphodiesterase, EC 3.1.4.17, 3.1.4.35
   3',5'-Cyclic GMP + H2O → GMP + H+  (cytosol)
   Genes: k141_102_117 or k141_20_123 or k141_68_181 or k141_88_5

92. Linear diguanylate phosphodiesterase
   5-Phosphoguanylyl(3->5)guanosine + H2O → 2 GMP + H+  (cytosol)
   Genes: k141_20_123

93. Nucleoside diphosphatase  GDP, EC 3.6.1.42, 3.6.1.5, 3.6.1.6
   GDP + H2O → GMP + H+ + Phosphate  (cytosol)
   Genes: k141_102_108 or k141_76_79

94. Nucleoside diphosphatase  UDP, EC 3.1.3.2, 3.6.1.5, 3.6.1.6, 3.6.1.9
   H2O + UDP → H+ + Phosphate + UMP  (cytosol)
   Genes: k141_76_79

95. Nucleoside-diphosphate kinase (ATP:GDP), EC 2.7.4.6
   ATP + GDP ⇌ ADP + GTP  (cytosol)
   Genes: k141_105_21 or k141_37_294 or k141_64_256

96. Nucleoside-diphosphate kinase (ATP:UDP), EC 2.7.4.6
   ATP + UDP ⇌ ADP + UTP  (cytosol)
   Genes: k141_105_21 or k141_64_256

97. Nucleoside triphosphate pyrophosphorylase (utp), EC 3.6.1.8, 3.6.1.9
   H2O + UTP → H+ + Diphosphate + UMP  (cytosol)
   Genes: k141_108_128 or k141_99_25

98. Ribonucleoside triphosphate reductase  UTP, EC 1.17.4.2
   Reduced thioredoxin + UTP → DUTP + H2O + Oxidized thioredoxin  (cytosol)
   Genes: k141_23_17 or k141_48_142

99. Ribonucleoside-triphosphate reductase (UTP) (flavodoxin)
   Flavodoxin (reduced) - obsolete + UTP → DUTP + Flavodoxin (oxidized) - obsolete + H2O  (cytosol)
   Genes: (k141_108_253 and k141_48_142) or (k141_48_142 and k141_50_58) or (k141_108_253 and k141_46_55 and k141_48_142 and k141_48_143) or (k141_46_55 and k141_48_142 and k141_48_143 and k141_50_58)

100. Nicotinate-nucleotide adenylyltransferase, EC 2.7.7.1, 2.7.7.18
   ATP + H+ + Nicotinate D-ribonucleotide ⇌ Deamino-NAD+ + Diphosphate  (cytosol)
   Genes: k141_41_12

101. 5'-nucleotidase (XMP), EC 3.1.3.5
   H2O + Xanthosine 5'-phosphate → Phosphate + Xanthosine  (periplasm)
   Genes: k141_100_150 or k141_105_15

102. 5'-nucleotidase (IMP), EC 3.1.3.5, 3.1.3.99
   H2O + IMP → Inosine + Phosphate  (periplasm)
   Genes: k141_100_150 or k141_105_15

103. 5'-nucleotidase (dIMP) (periplasm)
   DIMP C10H12N4O7P + H2O → Deoxyinosine + Phosphate  (periplasm)
   Genes: k141_100_150 or k141_105_15

104. 5'-nucleotidase (dUMP), EC 3.1.3.5, 3.1.3.89
   DUMP + H2O → Deoxyuridine + Phosphate  (periplasm)
   Genes: k141_100_150 or k141_105_15

105. 5'-nucleotidase (UMP), EC 3.1.3.5
   H2O + UMP → Phosphate + Uridine  (periplasm)
   Genes: k141_100_150 or k141_105_113 or k141_105_15

106. 5'-nucleotidase (dCMP), EC 3.1.3.5, 3.1.3.89
   DCMP + H2O → Deoxycytidine + Phosphate  (periplasm)
   Genes: k141_100_150 or k141_105_15

107. 5'-nucleotidase (CMP), EC 3.1.3.5, 3.1.3.91
   CMP + H2O → Cytidine + Phosphate  (cytosol)
   Genes: k141_105_15 or k141_108_87 or k141_46_75 or k141_50_68 or k141_90_11

108. Cytidine deaminase, EC 3.5.4.5
   Cytidine + H2O + H+ → Ammonium + Uridine  (cytosol)
   Genes: k141_68_109

109. ATP:cytidine 5'-phosphotransferase, EC 2.7.1.213, 2.7.1.48
   ATP + Cytidine → ADP + CMP + H+  (cytosol)
   Genes: k141_68_182

110. Cytidine kinase (GTP), EC 2.7.1.213, 2.7.1.48
   Cytidine + GTP → CMP + GDP + H+  (cytosol)
   Genes: k141_68_182

111. 5'-nucleotidase (CMP), EC 3.1.3.5, 3.1.3.91
   CMP + H2O → Cytidine + Phosphate  (periplasm)
   Genes: k141_100_150 or k141_105_113 or k141_105_15

112. 5'-nucleotidase (dTMP), EC 3.1.3.35, 3.1.3.5, 3.1.3.89
   DTMP + H2O → Phosphate + Thymidine  (periplasm)
   Genes: k141_100_150 or k141_105_15

113. 5'-nucleotidase (dAMP), EC 3.1.3.5, 3.1.3.89
   DAMP + H2O → Deoxyadenosine + Phosphate  (periplasm)
   Genes: k141_100_150 or k141_105_15

114. 5'-nucleotidase (AMP), EC 3.1.3.5
   AMP + H2O → Adenosine + Phosphate  (cytosol)
   Genes: k141_105_15 or k141_108_87 or k141_19_28 or k141_25_140 or k141_46_75 or k141_50_68 or k141_90_11

115. Adenosine deaminase, EC 3.5.4.4
   Adenosine + H2O + H+ → Inosine + Ammonium  (cytosol)
   Genes: k141_37_347 or k141_64_297

116. Adenosine kinase, EC 2.7.1.20, 2.7.1.74
   Adenosine + ATP → ADP + AMP + H+  (cytosol)
   Genes: k141_105_21 or k141_37_199 or k141_64_98

117. 5'-nucleotidase (AMP), EC 3.1.3.5
   AMP + H2O → Adenosine + Phosphate  (periplasm)
   Genes: k141_100_150 or k141_105_113 or k141_105_15

118. 5'-nucleotidase (dGMP), EC 3.1.3.5, 3.1.3.89
   DGMP + H2O → Deoxyguanosine + Phosphate  (periplasm)
   Genes: k141_100_150 or k141_105_15

119. 5'-nucleotidase (GMP), EC 3.1.3.5
   GMP + H2O → Guanosine + Phosphate  (periplasm)
   Genes: k141_100_150 or k141_105_113 or k141_105_15

120. Nucleoside-triphosphatase (GTP), EC 3.6.1.15, 3.6.1.5, 3.6.5.1, 3.6.5.2, 3.6.5.3, 3.6.5.4, 3.6.5.5, 3.6.5.6
   GTP + H2O → GDP + H+ + Phosphate  (cytosol)
   Genes: k141_100_33 or k141_100_42 or k141_108_277 or k141_108_69 or k141_25_194 or k141_48_38 or k141_68_78 or k141_76_102 or (k141_108_318 and k141_25_194 and k141_25_195)

121. Nucleoside-triphosphatase (GTP) (periplasm), EC 3.6.1.15, 3.6.1.5, 3.6.5.1, 3.6.5.2, 3.6.5.3, 3.6.5.4, 3.6.5.5, 3.6.5.6
   GTP + H2O → GDP + H+ + Phosphate  (periplasm)
   Genes: k141_18_35

122. Nucleoside triphosphate pyrophosphorylase (gtp), EC 3.6.1.-, 3.6.1.8, 3.6.1.9
   GTP + H2O → GMP + H+ + Diphosphate  (cytosol)
   Genes: k141_108_128 or k141_75_100 or (k141_108_22 and k141_108_23)

123. Nucleoside triphosphate pyrophosphorylase (atp), EC 3.6.1.8, 3.6.1.9
   ATP + H2O → AMP + H+ + Diphosphate  (cytosol)
   Genes: k141_108_128 or k141_56_38

124. Nucleoside triphosphate tripolyhydrolase
   GTP + H2O → Guanosine + Inorganic triphosphate  (cytosol)
   Genes: k141_75_41

125. Pyruvate kinase(2), EC 2.7.1.40
   H+ + Phosphoenolpyruvate + UDP → Pyruvate + UTP  (cytosol)
   Genes: k141_37_114 or k141_37_294

126. Pyruvate kinase(3), EC 2.7.1.40
   GDP + H+ + Phosphoenolpyruvate → GTP + Pyruvate  (cytosol)
   Genes: k141_37_114 or k141_37_294

127. Ribonucleoside-diphosphate reductase (ADP), EC 1.17.4.1
   ADP + Reduced thioredoxin → DADP + H2O + Oxidized thioredoxin  (cytosol)
   Genes: k141_23_17 or k141_87_6 or (k141_108_22 and k141_108_23) or (k141_23_17 and k141_68_18) or (k141_68_17 and k141_68_18) or (k141_68_18 and k141_87_6) or (k141_68_18 and k141_92_7) or (k141_108_21 and k141_108_22 and k141_108_23) or (k141_23_17 and k141_68_17 and k141_68_18) or (k141_68_17 and k141_68_18 and k141_87_6)

128. Deoxyadenylate kinase, EC 2.7.4.11, 2.7.4.13, 2.7.4.3
   ATP + DAMP ⇌ ADP + DADP  (cytosol)
   Genes: k141_105_21

129. Nucleoside-diphosphate kinase (ATP:dADP), EC 2.7.4.6
   ATP + DADP ⇌ ADP + DATP  (cytosol)
   Genes: k141_105_21 or k141_64_256

130. DATP amine hydrolysis (spontaneous)
   DATP + H2O + H+ → DITP(4-) + Ammonium  (cytosol)
   Genes: none (spontaneous)

131. Nucleoside-triphosphatase (dITP)
   DITP(4-) + H2O → DIDP; 2'-deoxyinosine-5'-diphosphate(3-) + H+ + Phosphate  (cytosol)
   Genes: k141_108_318 or k141_75_203

132. Nucleoside triphosphate pyrophosphorylase (ditp), EC 3.6.1.-, 3.6.1.66
   DITP(4-) + H2O → DIMP C10H12N4O7P + H+ + Diphosphate  (cytosol)
   Genes: k141_108_128 or k141_108_318

133. 5'-nucleotidase (dIMP)
   DIMP C10H12N4O7P + H2O → Deoxyinosine + Phosphate  (cytosol)
   Genes: k141_108_87 or k141_19_28 or k141_25_140 or k141_64_41

134. Nucleoside triphosphate pyrophosphorylase (datp), EC 3.6.1.19, 3.6.1.9
   DATP + H2O → DAMP + H+ + Diphosphate  (cytosol)
   Genes: k141_108_128 or k141_37_103

135. 5'-nucleotidase (dAMP), EC 3.1.3.5, 3.1.3.89
   DAMP + H2O → Deoxyadenosine + Phosphate  (cytosol)
   Genes: k141_108_87 or k141_19_28 or k141_46_75 or k141_64_41 or k141_90_11

136. Deoxyadenosine deaminase, EC 3.5.4.4
   Deoxyadenosine + H2O + H+ → Deoxyinosine + Ammonium  (cytosol)
   Genes: k141_37_347 or k141_64_297

137. Ribonucleoside-diphosphate reductase (ADP) (glutaredoxin)
   ADP + Glutaredoxin (reduced) → DADP + Glutaredoxin (oxidized) + H2O  (cytosol)
   Genes: k141_37_315 or (k141_102_37 and k141_108_22 and k141_108_23) or (k141_108_22 and k141_108_23 and k141_30_38) or (k141_108_22 and k141_108_23 and k141_37_315) or (k141_108_22 and k141_108_23 and k141_76_83)

138. Ribonucleoside-diphosphate reductase (GDP), EC 1.17.4.1
   GDP + Reduced thioredoxin → DGDP + H2O + Oxidized thioredoxin  (cytosol)
   Genes: k141_23_17 or k141_87_6 or (k141_108_22 and k141_108_23) or (k141_23_17 and k141_68_18) or (k141_68_17 and k141_68_18) or (k141_68_18 and k141_87_6) or (k141_68_18 and k141_92_7) or (k141_108_21 and k141_108_22 and k141_108_23) or (k141_23_17 and k141_68_17 and k141_68_18) or (k141_68_17 and k141_68_18 and k141_87_6)

139. Deoxyguanylate kinase (dGMP:ATP), EC 2.7.4.12, 2.7.4.13, 2.7.4.8
   ATP + DGMP ⇌ ADP + DGDP  (cytosol)
   Genes: k141_76_28

140. Nucleoside-diphosphate kinase (ATP:dGDP), EC 2.7.4.6
   ATP + DGDP ⇌ ADP + DGTP  (cytosol)
   Genes: k141_105_21 or k141_64_256

141. Nucleoside triphosphate pyrophosphorylase (dgtp), EC 3.6.1.-, 3.6.1.19, 3.6.1.9
   DGTP + H2O → DGMP + H+ + Diphosphate  (cytosol)
   Genes: k141_108_128 or k141_75_100

142. 5'-nucleotidase (dGMP), EC 3.1.3.5, 3.1.3.89
   DGMP + H2O → Deoxyguanosine + Phosphate  (cytosol)
   Genes: k141_108_87 or k141_19_28 or k141_25_140 or k141_46_75 or k141_64_41 or k141_90_11

143. Nucleoside triphosphate tripolyhydrolase, EC 3.1.5.1
   DGTP + H2O → Deoxyguanosine + Inorganic triphosphate  (cytosol)
   Genes: k141_75_41

144. Ribonucleoside-diphosphate reductase (GDP) (glutaredoxin)
   GDP + Glutaredoxin (reduced) → DGDP + Glutaredoxin (oxidized) + H2O  (cytosol)
   Genes: k141_37_315 or (k141_102_37 and k141_108_22 and k141_108_23) or (k141_108_22 and k141_108_23 and k141_30_38) or (k141_108_22 and k141_108_23 and k141_37_315) or (k141_108_22 and k141_108_23 and k141_76_83)

145. Ribonucleoside-diphosphate reductase (UDP), EC 1.17.4.1
   Reduced thioredoxin + UDP → DUDP + H2O + Oxidized thioredoxin  (cytosol)
   Genes: k141_108_128 or k141_23_17 or k141_87_6 or (k141_108_22 and k141_108_23) or (k141_23_17 and k141_68_18) or (k141_68_17 and k141_68_18) or (k141_68_18 and k141_87_6) or (k141_68_18 and k141_92_7) or (k141_108_21 and k141_108_22 and k141_108_23) or (k141_23_17 and k141_68_17 and k141_68_18) or (k141_68_17 and k141_68_18 and k141_87_6)

146. Ribonucleoside-diphosphate reductase (UDP) (glutaredoxin)
   Glutaredoxin (reduced) + UDP → DUDP + Glutaredoxin (oxidized) + H2O  (cytosol)
   Genes: k141_37_315 or (k141_102_37 and k141_108_22 and k141_108_23) or (k141_108_22 and k141_108_23 and k141_30_38) or (k141_108_22 and k141_108_23 and k141_37_315) or (k141_108_22 and k141_108_23 and k141_76_83)

147. Ribonucleoside triphosphate reductase  ATP, EC 1.17.4.2
   ATP + Reduced thioredoxin → DATP + H2O + Oxidized thioredoxin  (cytosol)
   Genes: k141_23_17 or k141_48_142

148. Ribonucleoside-triphosphate reductase (ATP) (flavodoxin)
   ATP + Flavodoxin (reduced) - obsolete → DATP + Flavodoxin (oxidized) - obsolete + H2O  (cytosol)
   Genes: (k141_108_253 and k141_48_142) or (k141_48_142 and k141_50_58) or (k141_108_253 and k141_46_55 and k141_48_142 and k141_48_143) or (k141_46_55 and k141_48_142 and k141_48_143 and k141_50_58)

149. Ribonucleoside triphosphate reductase  GTP, EC 1.17.4.2
   GTP + Reduced thioredoxin → DGTP + H2O + Oxidized thioredoxin  (cytosol)
   Genes: k141_23_17 or k141_48_142

150. Ribonucleoside-triphosphate reductase (GTP) (flavodoxin)
   Flavodoxin (reduced) - obsolete + GTP → DGTP + Flavodoxin (oxidized) - obsolete + H2O  (cytosol)
   Genes: (k141_108_253 and k141_48_142) or (k141_48_142 and k141_50_58) or (k141_108_253 and k141_46_55 and k141_48_142 and k141_48_143) or (k141_46_55 and k141_48_142 and k141_48_143 and k141_50_58)